Nitrotoluene degradation in Paracoccus denitrificans (strain Pd 1222)
Subsystem of Path2Models BMID000000140337, a genome-scale metabolic model of Paracoccus denitrificans (strain Pd 1222). It holds 1 reaction and 2 genes.
The model assigns no subsystems; reactions are grouped by the KEGG pathway of their KEGG reaction, so a group may be only a fragment of its pathway. Arrows are two-way because the pipeline did not curate directions.

reaction | equation | compartment | EC | gene rule | PMID
R08034 | 2,4-Diamino-6-nitrotoluene <-> 2,4-Diamino-6-hydroxylaminotoluene | intracellular | 1.12.7.2, 1.12.99.6, 1.2.7.1, 1.2.7.4, 1.2.99.2, 2.1.1.245 | Pden_3097 or Pden_3098 | -

Genes: Pden_3097, Pden_3098